Organism: Rattus norvegicus
Category: Metabolic
Propagated by homology from PW019132

Summary
A triglyceride (TG, triacylglycerol, TAG, or triacylglyceride) is an ester derived from glycerol and three fatty acids. Triglycerides are the main constituents of body fat in humans and other animals, as well as vegetable fat. They are also present in the blood to enable the bidirectional transference of adipose fat and blood glucose from the liver, and are a major component of human skin oils. (Wikipedia) De novo biosynthesis of triglycerides is also known as the phosphatidic acid pathway, and it is mainly associated with the liver and adipose tissue. All membrane-localized enzymes are coloured dark green in the image. First, dihydroxyacetone phosphate (or glycerone phosphate) from glycolysis is used by the cytosolic enzyme glycerol-3-phosphate dehydrogenase [NAD(+)] to synthesize sn-glycerol 3-phosphate. Second, the mitochondrial outer membrane enzyme glycerol-3-phosphate acyltransferase esterifies an acyl-group to the sn-1 position of sn-glycerol 3-phosphate to form 1-acyl-sn-glycerol 3-phosphate (lysophosphatidic acid or LPA). The next three steps are localized to the endoplasmic reticulum membrane. The enzyme 1-acyl-sn-glycerol-3-phosphate acyltransferase converts LPA into phosphatidic acid (1,2-diacyl-sn-glycerol 3-phosphate) by esterifying an acyl-group to the sn-2 position of the glycerol backbone. Next, magnesium-dependent phosphatidate phosphatase catalyzes the conversion of phosphatidic acid into diacylglycerol. Last, the enzyme diacylglycerol O-acyltransferase synthesizes triacylglycerol from diacylglycerol and a fatty acyl-CoA.

Reactions among these elements
1. Dihydroxyacetone phosphate + NADH => Glycerol 3-phosphate + NAD; catalyst: Glycerol-3-phosphate dehydrogenase [NAD(+)], cytoplasmic
2. Stearoyl-CoA + Glycerol 3-phosphate => Coenzyme A + LysoPA(18:0/0:0); catalyst: Glycerol-3-phosphate acyltransferase (Gpat2), glycerol-3-phosphate acyltransferase
3. LysoPA(18:0/0:0) + Tetradecanoyl-CoA  => Coenzyme A + PA(18:0/14:0); catalyst: 1-Acyl-sn-glycerol-3-phosphate acyltransferase
4. PA(18:0/14:0) + Water => DG(18:0/14:0/0:0) + Phosphate; catalyst: Phosphatidate phosphatase
5. DG(18:0/14:0/0:0) + α-Linolenoyl-CoA => TG(18:0/14:0/18:3(9Z,12Z,15Z)) + Coenzyme A; catalyst: Diacylglycerol O-acyltransferase

Proteins
Glycerol-3-phosphate dehydrogenase [NAD(+)], cytoplasmic (Gpd1, Q5I0F4)

Metabolites
Coenzyme A; DG(18:0/14:0/0:0); Dihydroxyacetone phosphate; Glycerol 3-phosphate; Hydrogen Ion; LysoPA(18:0/0:0); NAD; NADH; PA(18:0/14:0); Phosphate; Stearoyl-CoA; Tetradecanoyl-CoA ; TG(18:0/14:0/18:3(9Z,12Z,15Z)); Water; α-Linolenoyl-CoA

Pathway: De Novo Triacylglycerol Biosynthesis TG(18:0/14:0/18:3(9Z,12Z,15Z)) (PW170134)